glycolysis V (Pyrococcus) in Enterococcus faecalis V583
Subsystem of Generated by homology with MetaCyc database (JunGeng/Microbiota-D3), a genome-scale metabolic model of Enterococcus faecalis V583. It holds 5 reactions and 5 genes.

reaction | equation | compartment | EC | gene rule | PMID
fructose-bisphosphate aldolase;fructose-1,6-bisphosphate aldolase;D-fructose-1,6-bisphosphate D-glyceraldehyde-3-phosphate-lyase (glycerone-phosphate-forming);fructose bisphosphate aldolase;D-fructose 1,6-bisphosphate aldolase | beta-D-fructose 1,6-bisphosphate ⇌ glycerone phosphate + D-glyceraldehyde 3-phosphate | system | 4.1.2.13 | NP_814897.1 | -
triose phosphate isomerase;D-glyceraldehyde-3-phosphate aldose-ketose-isomerase;triosephosphate isomerase;triose-phosphate isomerase | D-glyceraldehyde 3-phosphate ⇌ glycerone phosphate | system | 5.3.1.1 | NP_815638.1 | -
enolase;phosphoglycerate enolase;phosphopyruvate hydratase | 2-phospho-D-glycerate ⇌ phosphoenolpyruvate + H2O | system | 4.2.1.11 | NP_815637.1 | -
pyruvate kinase | ADP + phosphoenolpyruvate + H+ → ATP + pyruvate | system | 2.7.1.40 | NP_814779.1 | -
phosphohexose isomerase;phosphoglucose isomerase;glucose-6-phosphate isomerase;Glucose-6-phosphate isomerase;glucose 6-phosphate isomerase | D-glucose-6-phosphate ⇌ beta-D-fructofuranose 6-phosphate | system | 5.3.1.9 | NP_815137.1 | -

Genes: NP_814897.1, NP_815637.1, NP_815638.1, NP_815137.1, NP_814779.1